One subsystem of AGORA2 Lysinibacillus sphaericus OT4b 31, a genome-scale metabolic model of Lysinibacillus sphaericus OT4b 31, version 2.01: 13 reactions and 39 genes.
Reactions are grouped by the subsystem they have in other AGORA2 strains.

1. Acetoacetyl Coenzyme A:Acetate Coa-Transferase, EC 6.2.1.16
   Acetoacetate + ATP + CoA -> Acetoacetyl-CoA + AMP + Diphosphate  (cytoplasm)
   Genes: (H131_RS12395 or WP_010857366.1 or H131_RS04415 or H131_RS13360 or H131_RS01960 or H131_RS11895 or H131_RS04820 or H131_RS15650 or H131_RS00505 or H131_RS04365 or WP_010857944.1 or WP_036131406.1 or WP_010860123.1 or H131_RS01160) and H131_RS04415

2. Acetate Coenzyme A Ligase (ADP-Forming), EC 6.2.1.13
   ATP + CoA + Propionate -> ADP + phosphate + Propanoyl-CoA  (cytoplasm)
   Genes: unknown gene and H131_RS16205

3. 2-Methylcitrate Synthase, EC 2.3.3.5
   H2O + Oxaloacetate + Propanoyl-CoA -> 2-methylcitrate(3-) + CoA + H+  (cytoplasm)
   Genes: H131_RS13345 or WP_010858606.1 or H131_RS02835

4. 2-methylcitrate dehydratase, EC 4.2.1.79
   2-methylcitrate(3-) -> (Z)-but-2-ene-1,2,3-tricarboxylate + H2O  (cytoplasm)
   Genes: H131_RS13340 or WP_010859691.1

5. 2-Methylisocitrate Dehydratase, EC 4.2.1.99
   (Z)-but-2-ene-1,2,3-tricarboxylate + H2O <-> (2S,3R)-3-hydroxybutane-1,2,3-tricarboxylate  (cytoplasm)
   Genes: H131_RS12030

6. methylisocitrate lyase, EC 4.1.3.30
   (2S,3R)-3-hydroxybutane-1,2,3-tricarboxylate <-> Pyruvate + Succinate  (cytoplasm)
   Genes: H131_RS13335 or WP_010859690.1

7. Malonyl CoA pyruvate carboxytransferase
   Malonyl-CoA + Pyruvate <-> Acetyl-CoA + Oxaloacetate  (cytoplasm)
   Genes: H131_RS06835 or WP_010858359.1

8. S 2 Methyl 3 oxopropanoyl CoA pyruvate carboxyltransferase
   (S)-methylmalonyl-CoA(5-) + Pyruvate <-> Oxaloacetate + Propanoyl-CoA  (cytoplasm)
   Genes: H131_RS06835 or WP_010858359.1

9. Propanoyl-CoA:FAD 2,3-oxidoreductase
   FAD + Propanoyl-CoA <-> FADH2 + acryloyl-CoA(4-)  (cytoplasm)
   Genes: WP_010861322.1 or H131_RS21880

10. Methylmalonyl-CoA mutase, EC 5.4.99.2
   Succinyl-CoA <-> (R)-methylmalonyl-CoA(5-)  (cytoplasm)
   Genes: WP_010857956.1 or WP_010859726.1 or H131_RS13510 or H131_RS13505 or H131_RS04880

11. methylmalonyl-CoA epimerase, EC 5.1.99.1
   (R)-methylmalonyl-CoA(5-) <-> (S)-methylmalonyl-CoA(5-)  (cytoplasm)
   Genes: WP_010859722.1 or H131_RS13485

12. (S)-Methylmalonyl-CoA hydrolase
   H2O + (S)-methylmalonyl-CoA(5-) <-> Methylmalonate + CoA + H+  (cytoplasm)
   Genes: H131_RS04595 or H131_RS18470

13. 3-Oxopropanoate:NADP+ oxidoreductase (decarboxylating, CoA-acetylating)
   CoA + 3-oxopropanoate + NADP+ <-> H+ + Malonyl-CoA + NADPH  (cytoplasm)
   Genes: H131_RS07570 or H131_RS04355 or WP_010858505.1

Genes: H131_RS12395, WP_010857366.1, H131_RS04415, H131_RS13360, H131_RS01960, H131_RS11895, H131_RS04820, H131_RS15650, H131_RS00505, H131_RS04365, WP_010857944.1, WP_036131406.1, WP_010860123.1, H131_RS01160, H131_RS16205, H131_RS06835, WP_010858359.1, H131_RS13340, WP_010859691.1, H131_RS13335, WP_010859690.1, H131_RS13345, WP_010858606.1, H131_RS02835, H131_RS12030, H131_RS04595, H131_RS18470, WP_010859722.1, H131_RS13485, WP_010857956.1, WP_010859726.1, H131_RS13510, H131_RS13505, H131_RS04880, H131_RS07570, H131_RS04355, WP_010858505.1, WP_010861322.1, H131_RS21880

Subsystem: Propanoate metabolism